Exchange and demand reactions in an organism or community that the file does not name
Subsystem of SRR9206042.asm1 (Gibbons-Lab/2021_microbiome_course_data), a genome-scale metabolic model of an organism or community that the file does not name. It holds 196 reactions.

Boundary reactions, cytosol, leaves the system: 2-Octaprenyl-6-hydroxyphenol; 4-Hydroxy-benzyl alcohol.
Boundary reactions, extracellular space, both ways: (S)-Propane-1,2-diol; 1,4-alpha-D-glucan; N 2 methyl 3 5 dinitrophenyl 4 methyl 3 5 dinitroaniline; 2 methylpropanoic acid; D-Glycerate 2-phosphate; N N bis 3 5 dinitrotolyl amine; 3 AMP; 3 CMP; Guanosine 3 phosphate; 3 methylbutanoic acid; 3-Phospho-D-glycerate; 3 UMP; 4-Aminobutanoate; 4-Aminobenzoate; Trans 4 Hydroxy L proline; L-alanine-D-glutamate-meso-2,6-diaminoheptanedioate; L-alanine-L-glutamate; Alpha L Arabinan; 3 Hydroxydodecanoic acid; 3 Hydroxypentanoic acid; D-Arabitol; Acetaldehyde; N-Acetyl-D-glucosamine; N-Acetyl-L-glutamate; N-Acetyl-D-mannosamine; R Acetoin; 2-Oxoglutarate; D-Alanine; L-Alanine; Alginate 5 units of D mannuronate completelly acetylated; Allantoin; N-Acetyl-D-glucosamine(anhydrous)N-Acetylmuramic acid; L-Arabinose; Alpha-L-Arabinan (3 subunits); Arbutin 6-phosphate; Arbutin; L-Arginine; L-Asparagine; L-Aspartate; Benzoate; Calcium; L-Carnosine; Cellobiose; Choline; Citrate; Chloride; CO2; Co2+; Copper; L-Cysteine; Deoxyadenosine; Decanoate (n-C10:0); Deoxycytidine; Deoxyguanosine; Dihydroxyacetone; Deoxyinosine; Deoxyuridine; Enterochelin; Ethanolamine; D-Fructose 6-phosphate; Formaldehyde; Fe2+; Iron (Fe3+); Fe(III)dicitrate; Ferrypyoverdine P putida KT2440 specific; Fe-enterobactin; Folate; Formate; D-Fructose; D-Glucose 1-phosphate; Sn-Glycero-3-phosphocholine; Glycerophosphoglycerol; Glycerophosphoserine; D-Glucose 6-phosphate; Beta D-Galactose; D-Galactose; Galactitol; D-Galacturonate; D-Glucosamine 6-phosphate; D-Glucosamine; Glycolaldehyde; D-Glucose; D-Glucuronate; L-Glutamine; L-Glutamate; Beta-1,3/1,4-glucan (Barley, n=4, Glc beta1->3,4 Glc); Beta-1,3/1,4-glucan (Barley, n=6, Glc beta1->3,4 Glc); Glycine; D-Glyceraldehyde; Glycine betaine; Glycerol 3-phosphate; Glycerol; Reduced glutathione; Guanine; Hydrogen peroxide; H2O; Hydrogen sulfide; H+; L-Histidine; Hexanoate (n-C6:0); Isobutanol; L-Isoleucine; Indole; Myo-Inositol; Inosine; Iron bound extracellular staphyloferrin A; Iron bound extracellular staphyloferrin B; Potassium; L-Lactate; Lactose; L-Leucine; Laminaribiose; L-Lysine; L-Lyxose; M-Xylene; L-Malate; Maltose; D-Mannose 6-phosphate; D-Mannose; Mannotriose (beta-1,4); Melibiose; Methanol; D-Methionine; L-Methionine; L Methionine S oxide; Magnesium; Manganese; D-Mannitol; Molybdate; Methanesulfonate; Nitrous oxide; Nicotinamide; Ammonium; Nitrite; Nitrate; Nitric oxide; O2; Octadecenoate (n-C18:1); Octanoate (n-C8:0); Oxalate; P-methyltoluene; Phenylacetaldehyde; Phenylethyl alcohol; Phenethylamine; Pentanesulfonate; Phosphoenolpyruvate; L-Phenylalanine; Protoheme; Phosphate; Propanoyl phosphate.
Boundary reactions, extracellular space, both ways: Phosphonate; L-Proline; L-Prolinylglycine; O-Phospho-L-serine; Putrescine; Pyoverdine P putida specific; Raffinose; L-Rhamnose; Sulfur; Salmochelin-S4; Salmochelin-S4-Fe-III; D-Sorbitol; D-Serine; L-Serine; Sulfite; Sulfate; Spermidine; Staphyloferrin A; Staphyloferrin B; Sucrose; D-tartrate; Thiamin; L-Threonine; L-Threonine O-3-phosphate; Thymine; Thymidine; 2 4 6 Trinitrotoluene; Toluene; Trehalose; L-Tryptophan; Thiosulfate; L-Tyrosine; Undecaprenyl diphosphate; Undecaprenyl phosphate; UMP; Uracil; Urea; L-Valine; Xanthosine; Xylotriose; D-Xylose; Xylan (4 backbone units, 1 glcur side chain); Xylobiose; Zinc.